Citric Acid Cycle in Bacillus indicus DSM 16189
Subsystem of EMBL GEMs Bacillus indicus DSM 16189, a genome-scale metabolic model of Bacillus indicus DSM 16189. It holds 10 reactions and 17 genes.
The model file names no subsystems; reactions are grouped by the subsystem or pathway that their identifiers have in BiGG, VMH, KEGG or MetaCyc, so a group may be only a fragment of its pathway.

- Fumarate + H2O ⇌ L-Malate in the cytosol. Fumarase (EC 4.2.1.2), encoded by WP_029284433.1 or WP_029567100.1.
- L-Malate + Nicotinamide adenine dinucleotide ⇌ H+ + Nicotinamide adenine dinucleotide - reduced + Oxaloacetate in the cytosol. Malate dehydrogenase (EC 1.1.1.37), encoded by WP_029566844.1.
- Acetyl-CoA + H2O + Oxaloacetate → Citrate + Coenzyme A + H+ in the cytosol. Citrate synthase (EC 2.3.3.3), encoded by WP_029279155.1 or WP_029565924.1.
- Citrate ⇌ Isocitrate in the cytosol. Aconitase (EC 4.2.1.3), encoded by WP_029565669.1.
- Isocitrate + Nicotinamide adenine dinucleotide phosphate ⇌ 2-Oxoglutarate + CO2 + Nicotinamide adenine dinucleotide phosphate - reduced in the cytosol. Isocitrate dehydrogenase (NADP) (EC 1.1.1.42), encoded by WP_029279157.1.
- 2-Oxoglutarate + Coenzyme A + Nicotinamide adenine dinucleotide → CO2 + Nicotinamide adenine dinucleotide - reduced + Succinyl-CoA in the cytosol. 2-Oxogluterate dehydrogenase (EC 2.3.1.61), encoded by WP_029285196.1 and WP_029566361.1 and WP_029566362.1.
- ATP + Coenzyme A + Succinate ⇌ ADP + Phosphate + Succinyl-CoA in the cytosol. Succinyl-CoA synthetase (ADP-forming) (EC 6.2.1.5), encoded by WP_029281365.1 and WP_029565593.1.
- 2-Oxoglutarate + H+ → CO2 + Succinic semialdehyde in the cytosol. 2 oxoglutarate decarboxylase (EC 4.1.1.71), encoded by WP_029566208.1.
- L-Malate + Ubiquinone-8 → Oxaloacetate + Ubiquinol-8 in the cytosol. Malate dehydrogenase (ubiquinone 8 as acceptor), encoded by WP_029283031.1.
- Flavin adenine dinucleotide reduced + Fumarate → Flavin adenine dinucleotide oxidized + Succinate in the cytosol. Succinate dehydrogenase (EC 1.3.5.1), encoded by WP_029279245.1 and WP_029279247.1 and WP_029279249.1.